Published model iND750: Folate Metabolism
Organism: Saccharomyces cerevisiae S288C
19 reactions and 17 genes.
The model file names no subsystems; reactions are grouped by the subsystem or pathway that their identifiers have in BiGG, VMH, KEGG or MetaCyc, so a group may be only a fragment of its pathway.

1. alkaline phosphatase (Dihydroneopterin), EC 3.1.3.1
   2-Amino-4-hydroxy-6-(erythro-1,2,3-trihydroxypropyl)dihydropteridine triphosphate + 3 H2O → Dihydroneopterin + 2 H+ + 3 Phosphate  (cytosol)
   Genes: PHO8 [YDR481C]

2. aspartate oxidase, EC 1.4.3.16
   L-Aspartate [cytosol] + FAD [mitochondria] → FADH2 [mitochondria] + Iminoaspartate [cytosol]

3. dihydrofolate reductase, mitochondrial, EC 1.5.1.3
   7,8-Dihydrofolate + H+ + NADPH → NADP+ + 5,6,7,8-Tetrahydrofolate  (mitochondria)
   Genes: DFR1 [YOR236W]

4. dihydroneopterin aldolase
   Dihydroneopterin → 2-Amino-4-hydroxy-6-hydroxymethyl-7,8-dihydropteridine + Glycolaldehyde + H+  (mitochondria)
   Genes: FOL1 [YNL256W]

5. dihydropteroate synthase, mitochondrial
   2-Amino-4-hydroxy-6-hydroxymethyl-7,8-dihydropteridine + 4-Aminobenzoate → Dihydropteroate + H2O  (mitochondria)
   Genes: FOL1 [YNL256W]

6. 2-amino-4-hydroxy-6-hydroxymethyldihydropteridine diphosphokinase, mitochondrial
   2-Amino-4-hydroxy-6-hydroxymethyl-7,8-dihydropteridine + ATP → 2-Amino-4-hydroxy-6-hydroxymethyl-7,8-dihydropteridine diphosphate + AMP + H+  (mitochondria)
   Genes: FOL1 [YNL256W]

7. dihydropteroate synthase, mitochondrial, EC 2.5.1.15
   2-Amino-4-hydroxy-6-hydroxymethyl-7,8-dihydropteridine diphosphate + 4-Aminobenzoate → Dihydropteroate + Diphosphate  (mitochondria)
   Genes: FOL1 [YNL256W]

8. 5-formethyltetrahydrofolate cyclo-ligase, EC 6.3.3.2
   5-Formyltetrahydrofolate + ATP → ADP + 5,10-Methenyltetrahydrofolate + Phosphate  (cytosol)
   Genes: FAU1 [YER183C]

9. methenyltetrahydrofolate cyclohydrolase, EC 1.5.1.15, 3.5.4.9
   H2O + 5,10-Methenyltetrahydrofolate ⇌ 10-Formyltetrahydrofolate  (cytosol)
   Genes: ADE3 [YGR204W]

10. formate-tetrahydrofolate ligase
   ATP + Formate + 5,6,7,8-Tetrahydrofolate ⇌ 10-Formyltetrahydrofolate + ADP + Phosphate  (cytosol)
   Genes: ADE3 [YGR204W]

11. methylenetetrahydrofolate dehydrogenase (NADP), EC 1.5.1.5
   5,10-Methylenetetrahydrofolate + NADP+ ⇌ H+ + 5,10-Methenyltetrahydrofolate + NADPH  (cytosol)
   Genes: ADE3 [YGR204W]

12. 5-Formyltetrahydrofolate:10-Formyltetrahydrofolate isomerase
   5-Formyltetrahydrofolate + ATP + H2O → 10-Formyltetrahydrofolate + ADP + Phosphate  (cytosol)

13. methylenetetrahydrofolate dehydrogenase (NAD), EC 1.5.1.15
   5,10-Methylenetetrahydrofolate + NAD+ → H+ + 5,10-Methenyltetrahydrofolate + NADH  (cytosol)
   Genes: MTD1 [YKR080W]

14. methylenetetrahydrofolate dehydrogenase (NADP), mitochondrial, EC 1.5.1.5
   5,10-Methylenetetrahydrofolate + NADP+ ⇌ H+ + 5,10-Methenyltetrahydrofolate + NADPH  (mitochondria)
   Genes: MIS1 [YBR084W]

15. methenyltetrahydrifikate cyclohydrolase, mitochondrial, EC 1.5.1.15, 3.5.4.9
   H2O + 5,10-Methenyltetrahydrofolate ⇌ 10-Formyltetrahydrofolate  (mitochondria)
   Genes: MIS1 [YBR084W]

16. tetrahydrofolate aminomethyltransferase, mitochondrial, EC 2.1.2.10
   H2O + 5,10-Methenyltetrahydrofolate → 5-Formyltetrahydrofolate + H+  (mitochondria)
   Genes: GCV1 [YDR019C] and GCV2 [YMR189W] and GCV3 [YAL044C] and (PDB1 [YBR221C] and PDA1 [YER178W])

17. 5-formethyltetrahydrofolate cyclo-ligase, mitochondrial, EC 6.3.3.2
   5-Formyltetrahydrofolate + ATP → ADP + 5,10-Methenyltetrahydrofolate + Phosphate  (mitochondria)

18. 5,10-methylenetetrahydrofolatereductase (NADPH), EC 1.5.1.20
   H+ + 5,10-Methylenetetrahydrofolate + NADPH → 5-Methyltetrahydrofolate + NADP+  (cytosol)
   Genes: MET12 [YPL023C] or MET13 [YGL125W]

19. Tetrahydrofolate:L-glutamate gamma-ligase (ADP-forming), EC 6.3.2.17
   ATP + L-Glutamate + 5,6,7,8-Tetrahydrofolate ⇌ ADP + H+ + Phosphate + Tetrahydrofolyl-[Glu](2)  (cytosol)
   Genes: RMA1 [YKL132C] or FOL3 [YMR113W] or MET7 [YOR241W]

Genes: PHO8, DFR1, FOL1, FAU1, ADE3, MIS1, MTD1, MET12, MET13, GCV1, GCV2, GCV3, PDB1, PDA1, RMA1, FOL3, MET7